AGORA 1.03 Staphylococcus warneri SG1: Fatty acid synthesis
Organism: Staphylococcus warneri SG1
114 reactions and 11 genes.

reaction | equation | compartment | EC | gene rule | PMID
3-oxoacyl-[acyl-carrier-protein] synthase (n-C12:1) | cis-dec-3-enoyl-[acyl-carrier protein] (n-C10:1) + proton + Malonyl-[acyl-carrier protein] -> 3-oxo-cis-dodec-5-enoyl-[acyl-carrier protein] + acyl carrier protein + carbon dioxide | cytosol | 2.3.1.41 | - | -
acyl-[acyl-carrier-protein] synthetase  (n-C12:0) | acyl carrier protein + ATP + laurate -> AMP + Dodecanoyl-ACP (n-C12:0ACP) + Diphosphate | cytosol | 6.2.1. | - | -
3-oxoacyl-[acyl-carrier-protein] synthase (n-C14:0) | Dodecanoyl-ACP (n-C12:0ACP) + proton + Malonyl-[acyl-carrier protein] -> 3-Oxotetradecanoyl-[acyl-carrier protein] + acyl carrier protein + carbon dioxide | cytosol | 2.3.1.86 | g.31042.CDS.1227 and g.31042.CDS.1718 | -
3-oxoacyl-[acyl-carrier-protein] reductase (n-C14:0) | 3-Oxotetradecanoyl-[acyl-carrier protein] + proton + Nicotinamide adenine dinucleotide phosphate - reduced <-> (R)-3-Hydroxytetradecanoyl-[acyl-carrier protein] + Nicotinamide adenine dinucleotide phosphate | cytosol | 1.1.1.100, 2.3.1.-, 2.3.1.85 | g.31042.CDS.423 or g.31042.CDS.1207 or g.31042.CDS.879 or g.31042.CDS.1360 or g.31042.CDS.142 | -
2-methylpropionyl-ACPmalonyl-[acyl-carrier-protein] C-acyltransferase (decarboxylating) | 2-methylpropionyl-ACP,isobutyryl-ACP + proton + Malonyl-[acyl-carrier protein] -> 4-methyl-3-oxo-pentanoyl-ACP + acyl carrier protein + carbon dioxide | cytosol | - | g.31042.CDS.1227 and g.31042.CDS.1718 | -
4-methyl-3-oxo-pentanoyl-ACPNADP+ oxidoreductase | 4-methyl-3-oxo-pentanoyl-ACP + proton + Nicotinamide adenine dinucleotide phosphate - reduced <-> 4-methyl-3-hydroxy-pentanoyl-ACP + Nicotinamide adenine dinucleotide phosphate | cytosol | - | g.31042.CDS.423 or g.31042.CDS.1207 or g.31042.CDS.1360 or g.31042.CDS.879 or g.31042.CDS.142 | -
3-methylbutanoyl-ACPmalonyl-[acyl-carrier-protein] C-acyltransferase (decarboxylating) | 3-methylbutanoyl-ACP,isovaleryl-ACP + proton + Malonyl-[acyl-carrier protein] -> 5-methyl-3-oxo-hexanoyl-ACP + acyl carrier protein + carbon dioxide | cytosol | - | g.31042.CDS.1718 and g.31042.CDS.1227 | -
5-methyl-3-oxo-hexanoyl-ACPNADP+ oxidoreductase | 5-methyl-3-oxo-hexanoyl-ACP + proton + Nicotinamide adenine dinucleotide phosphate - reduced <-> 5-methyl-3-hydroxy-hexanoyl-ACP + Nicotinamide adenine dinucleotide phosphate | cytosol | - | g.31042.CDS.1207 or g.31042.CDS.423 or g.31042.CDS.879 or g.31042.CDS.142 or g.31042.CDS.1360 | -
5-methyl-3-hydroxy-hexanoyl-ACP hydro-lyase | 5-methyl-3-hydroxy-hexanoyl-ACP -> 5-methyl-trans-hex-2-enoyl-ACP + Water | cytosol | - | unknown gene | -
5-methyl-trans-hex-2-enoyl-ACPNAD+ oxidoreductase (A-specific) | 5-methyl-trans-hex-2-enoyl-ACP + proton + Nicotinamide adenine dinucleotide - reduced -> 5-methyl-hexanoyl-ACP + Nicotinamide adenine dinucleotide | cytosol | - | g.31042.CDS.1848 | -
5-methyl-hexanoyl-ACPmalonyl-[acyl-carrier-protein] C-acyltransferase (decarboxylating) | 5-methyl-hexanoyl-ACP + proton + Malonyl-[acyl-carrier protein] -> 7-methyl-3-oxo-octanoyl-ACP + acyl carrier protein + carbon dioxide | cytosol | - | g.31042.CDS.1718 and g.31042.CDS.1227 | -
7-methyl-3-oxo-octanoyl-ACPNADP+ oxidoreductase | 7-methyl-3-oxo-octanoyl-ACP + proton + Nicotinamide adenine dinucleotide phosphate - reduced <-> 7-methyl-3-hydroxy-octanoyl-ACP + Nicotinamide adenine dinucleotide phosphate | cytosol | - | g.31042.CDS.142 or g.31042.CDS.879 or g.31042.CDS.1360 or g.31042.CDS.1207 or g.31042.CDS.423 | -
7-methyl-3-hydroxy-octanoyl-ACP hydro-lyase | 7-methyl-3-hydroxy-octanoyl-ACP -> 7-methyl-trans-oct-2-enoyl-ACP + Water | cytosol | - | unknown gene | -
7-methyl-trans-oct-2-enoyl-ACPNAD+ oxidoreductase (A-specific) | 7-methyl-trans-oct-2-enoyl-ACP + proton + Nicotinamide adenine dinucleotide - reduced -> 7-methyl-octanoyl-ACP + Nicotinamide adenine dinucleotide | cytosol | - | g.31042.CDS.1848 | -
7-methyl-octanoyl-ACPmalonyl-[acyl-carrier-protein] C-acyltransferase (decarboxylating) | 7-methyl-octanoyl-ACP + proton + Malonyl-[acyl-carrier protein] -> 9-methyl-3-oxo-decanoyl-ACP + acyl carrier protein + carbon dioxide | cytosol | - | g.31042.CDS.1718 and g.31042.CDS.1227 | -
9-methyl-3-oxo-decanoyl-ACPNADP+ oxidoreductase | 9-methyl-3-oxo-decanoyl-ACP + proton + Nicotinamide adenine dinucleotide phosphate - reduced <-> 9-methyl-3-hydroxy-decanoyl-ACP + Nicotinamide adenine dinucleotide phosphate | cytosol | - | g.31042.CDS.1360 or g.31042.CDS.879 or g.31042.CDS.142 or g.31042.CDS.1207 or g.31042.CDS.423 | -
9-methyl-3-hydroxy-decanoyl-ACP hydro-lyase | 9-methyl-3-hydroxy-decanoyl-ACP -> 9-methyl-trans-dec-2-enoyl-ACP + Water | cytosol | - | unknown gene | -
9-methyl-trans-dec-2-enoyl-ACPNAD+ oxidoreductase (A-specific) | 9-methyl-trans-dec-2-enoyl-ACP + proton + Nicotinamide adenine dinucleotide - reduced -> 9-methyl-decanoyl-ACP + Nicotinamide adenine dinucleotide | cytosol | - | g.31042.CDS.1848 | -
9-methyl-decanoyl-ACPmalonyl-[acyl-carrier-protein] C-acyltransferase (decarboxylating) | 9-methyl-decanoyl-ACP + proton + Malonyl-[acyl-carrier protein] -> 11-methyl-3-oxo-dodecanoyl-ACP + acyl carrier protein + carbon dioxide | cytosol | - | g.31042.CDS.1227 and g.31042.CDS.1718 | -
11-methyl-3-oxo-dodecanoyl-ACPNADP+ oxidoreductase | 11-methyl-3-oxo-dodecanoyl-ACP + proton + Nicotinamide adenine dinucleotide phosphate - reduced <-> 11-methyl-3-hydroxy-dodecanoyl-ACP + Nicotinamide adenine dinucleotide phosphate | cytosol | - | g.31042.CDS.1207 or g.31042.CDS.423 or g.31042.CDS.142 or g.31042.CDS.879 or g.31042.CDS.1360 | -
11-methyl-3-hydroxy-dodecanoyl-ACP hydro-lyase | 11-methyl-3-hydroxy-dodecanoyl-ACP -> 11-methyl-trans-dodec-2-enoyl-ACP + Water | cytosol | - | unknown gene | -
11-methyl-trans-dodec-2-enoyl-ACPNAD+ oxidoreductase (A-specific) | 11-methyl-trans-dodec-2-enoyl-ACP + proton + Nicotinamide adenine dinucleotide - reduced -> 11-methyl-dodecanoyl-ACP + Nicotinamide adenine dinucleotide | cytosol | - | g.31042.CDS.1848 | -
11-methyl-dodecanoyl-ACPmalonyl-[acyl-carrier-protein] C-acyltransferase (decarboxylating) | 11-methyl-dodecanoyl-ACP + proton + Malonyl-[acyl-carrier protein] -> 13-methyl-3-oxo-tetra-decanoyl-ACP + acyl carrier protein + carbon dioxide | cytosol | - | g.31042.CDS.1718 and g.31042.CDS.1227 | -
13-methyl-3-oxo-tetra-decanoyl-ACPNADP+ oxidoreductase | 13-methyl-3-oxo-tetra-decanoyl-ACP + proton + Nicotinamide adenine dinucleotide phosphate - reduced <-> 13-methyl-3-hydroxy-tetra-decanoyl-ACP + Nicotinamide adenine dinucleotide phosphate | cytosol | - | g.31042.CDS.1207 or g.31042.CDS.423 or g.31042.CDS.879 or g.31042.CDS.1360 or g.31042.CDS.142 | -
13-methyl-3-hydroxy-tetra-decanoyl-ACP hydro-lyase | 13-methyl-3-hydroxy-tetra-decanoyl-ACP -> 13-methyl-trans-tetra-dec-2-enoyl-ACP + Water | cytosol | - | unknown gene | -
13-methyl-trans-tetra-dec-2-enoyl-ACPNAD+ oxidoreductase (A-specific) | 13-methyl-trans-tetra-dec-2-enoyl-ACP + proton + Nicotinamide adenine dinucleotide - reduced -> 13-methyl-tetra-decanoyl-ACP + Nicotinamide adenine dinucleotide | cytosol | - | g.31042.CDS.1848 | -
13-methyl-tetra-decanoyl-ACPmalonyl-[acyl-carrier-protein] C-acyltransferase (decarboxylating) | 13-methyl-tetra-decanoyl-ACP + proton + Malonyl-[acyl-carrier protein] -> 15-methyl-3-oxo-hexa-decanoyl-ACP + acyl carrier protein + carbon dioxide | cytosol | - | g.31042.CDS.1227 and g.31042.CDS.1718 | -
15-methyl-3-oxo-hexa-decanoyl-ACPNADP+ oxidoreductase | 15-methyl-3-oxo-hexa-decanoyl-ACP + proton + Nicotinamide adenine dinucleotide phosphate - reduced <-> 15-methyl-3-hydroxy-hexa-decanoyl-ACP + Nicotinamide adenine dinucleotide phosphate | cytosol | - | g.31042.CDS.1360 or g.31042.CDS.879 or g.31042.CDS.142 or g.31042.CDS.423 or g.31042.CDS.1207 | -
15-methyl-3-hydroxy-hexa-decanoyl-ACP hydro-lyase | 15-methyl-3-hydroxy-hexa-decanoyl-ACP -> 15-methyl-trans-hexa-dec-2-enoyl-ACP + Water | cytosol | - | unknown gene | -
15-methyl-trans-hexa-dec-2-enoyl-ACPNAD+ oxidoreductase (A-specific) | 15-methyl-trans-hexa-dec-2-enoyl-ACP + proton + Nicotinamide adenine dinucleotide - reduced -> 15-methyl-hexa-decanoyl-ACP + Nicotinamide adenine dinucleotide | cytosol | - | g.31042.CDS.1848 | -
4-methyl-3-oxo-hexanoyl-ACPmalonyl-[acyl-carrier-protein] C-acyltransferase (decarboxylating) | 2-methylbutanoyl-ACP,2-methylbutyryl-ACP + proton + Malonyl-[acyl-carrier protein] -> 4-methyl-3-oxo-hexanoyl-ACP + acyl carrier protein + carbon dioxide | cytosol | - | g.31042.CDS.1718 and g.31042.CDS.1227 | -
4-methyl-3-oxo-hexanoyl-ACPNADP+ oxidoreductase | 4-methyl-3-oxo-hexanoyl-ACP + proton + Nicotinamide adenine dinucleotide phosphate - reduced <-> 4-methyl-3-hydroxy-hexanoyl-ACP + Nicotinamide adenine dinucleotide phosphate | cytosol | - | g.31042.CDS.879 or g.31042.CDS.142 or g.31042.CDS.1360 or g.31042.CDS.1207 or g.31042.CDS.423 | -
4-methyl-3-hydroxy-hexanoyl-ACP hydro-lyase | 4-methyl-3-hydroxy-hexanoyl-ACP -> 4-methyl-trans-hex-2-enoyl-ACP + Water | cytosol | - | unknown gene | -
4-methyl-trans-hex-2-enoyl-ACPNAD+ oxidoreductase (A-specific) | 4-methyl-trans-hex-2-enoyl-ACP + proton + Nicotinamide adenine dinucleotide - reduced -> 4-methyl-hexanoyl-ACP + Nicotinamide adenine dinucleotide | cytosol | - | g.31042.CDS.1848 | -
4-methyl-hexanoyl-ACPmalonyl-[acyl-carrier-protein] C-acyltransferase (decarboxylating) | 4-methyl-hexanoyl-ACP + proton + Malonyl-[acyl-carrier protein] -> 6-methyl-3-oxo-octanoyl-ACP + acyl carrier protein + carbon dioxide | cytosol | - | g.31042.CDS.1718 and g.31042.CDS.1227 | -
6-methyl-3-oxo-octanoyl-ACPNADP+ oxidoreductase | 6-methyl-3-oxo-octanoyl-ACP + proton + Nicotinamide adenine dinucleotide phosphate - reduced <-> 6-methyl-3-hydroxy-octanoyl-ACP + Nicotinamide adenine dinucleotide phosphate | cytosol | - | g.31042.CDS.879 or g.31042.CDS.142 or g.31042.CDS.1360 or g.31042.CDS.1207 or g.31042.CDS.423 | -
6-methyl-3-hydroxy-octanoyl-ACP hydro-lyase | 6-methyl-3-hydroxy-octanoyl-ACP -> 6-methyl-trans-oct-2-enoyl-ACP + Water | cytosol | - | unknown gene | -
6-methyl-trans-oct-2-enoyl-ACPNAD+ oxidoreductase (A-specific) | 6-methyl-trans-oct-2-enoyl-ACP + proton + Nicotinamide adenine dinucleotide - reduced -> 6-methyl-octanoyl-ACP + Nicotinamide adenine dinucleotide | cytosol | - | g.31042.CDS.1848 | -
6-methyl-octanoyl-ACPmalonyl-[acyl-carrier-protein] C-acyltransferase (decarboxylating) | 6-methyl-octanoyl-ACP + proton + Malonyl-[acyl-carrier protein] -> 8-methyl-3-oxo-decanoyl-ACP + acyl carrier protein + carbon dioxide | cytosol | - | g.31042.CDS.1227 and g.31042.CDS.1718 | -
8-methyl-3-oxo-decanoyl-ACPNADP+ oxidoreductase | 8-methyl-3-oxo-decanoyl-ACP + proton + Nicotinamide adenine dinucleotide phosphate - reduced <-> 8-methyl-3-hydroxy-decanoyl-ACP + Nicotinamide adenine dinucleotide phosphate | cytosol | - | g.31042.CDS.879 or g.31042.CDS.1360 or g.31042.CDS.142 or g.31042.CDS.423 or g.31042.CDS.1207 | -
8-methyl-3-hydroxy-decanoyl-ACP hydro-lyase | 8-methyl-3-hydroxy-decanoyl-ACP -> 8-methyl-trans-dec-2-enoyl-ACP + Water | cytosol | - | unknown gene | -
8-methyl-trans-dec-2-enoyl-ACPNAD+ oxidoreductase (A-specific) | 8-methyl-trans-dec-2-enoyl-ACP + proton + Nicotinamide adenine dinucleotide - reduced -> 8-methyl-decanoyl-ACP + Nicotinamide adenine dinucleotide | cytosol | - | g.31042.CDS.1848 | -
8-methyl-decanoyl-ACPmalonyl-[acyl-carrier-protein] C-acyltransferase (decarboxylating) | 8-methyl-decanoyl-ACP + proton + Malonyl-[acyl-carrier protein] -> 10-methyl-3-oxo-dodecanoyl-ACP + acyl carrier protein + carbon dioxide | cytosol | - | g.31042.CDS.1227 and g.31042.CDS.1718 | -
10-methyl-3-oxo-dodecanoyl-ACPNADP+ oxidoreductase | 10-methyl-3-oxo-dodecanoyl-ACP + proton + Nicotinamide adenine dinucleotide phosphate - reduced <-> 10-methyl-3-hydroxy-dodecanoyl-ACP + Nicotinamide adenine dinucleotide phosphate | cytosol | - | g.31042.CDS.879 or g.31042.CDS.142 or g.31042.CDS.1360 or g.31042.CDS.423 or g.31042.CDS.1207 | -
10-methyl-3-hydroxy-dodecanoyl-ACP hydro-lyase | 10-methyl-3-hydroxy-dodecanoyl-ACP -> 10-methyl-trans-dodec-2-enoyl-ACP + Water | cytosol | - | unknown gene | -
10-methyl-trans-dodec-2-enoyl-ACPNAD+ oxidoreductase (A-specific) | 10-methyl-trans-dodec-2-enoyl-ACP + proton + Nicotinamide adenine dinucleotide - reduced -> 10-methyl-dodecanoyl-ACP + Nicotinamide adenine dinucleotide | cytosol | - | g.31042.CDS.1848 | -
10-methyl-dodecanoyl-ACPmalonyl-[acyl-carrier-protein] C-acyltransferase (decarboxylating) | 10-methyl-dodecanoyl-ACP + proton + Malonyl-[acyl-carrier protein] -> 12-methyl-3-oxo-tetra-decanoyl-ACP + acyl carrier protein + carbon dioxide | cytosol | - | g.31042.CDS.1718 and g.31042.CDS.1227 | -
12-methyl-3-oxo-tetra-decanoyl-ACPNADP+ oxidoreductase | 12-methyl-3-oxo-tetra-decanoyl-ACP + proton + Nicotinamide adenine dinucleotide phosphate - reduced <-> 12-methyl-3-hydroxy-tetra-decanoyl-ACP + Nicotinamide adenine dinucleotide phosphate | cytosol | - | g.31042.CDS.879 or g.31042.CDS.1360 or g.31042.CDS.142 or g.31042.CDS.423 or g.31042.CDS.1207 | -
12-methyl-3-hydroxy-tetra-decanoyl-ACP hydro-lyase | 12-methyl-3-hydroxy-tetra-decanoyl-ACP -> 12-methyl-trans-tetra-dec-2-enoyl-ACP + Water | cytosol | - | unknown gene | -
12-methyl-trans-tetra-dec-2-enoyl-ACPNAD+ oxidoreductase (A-specific) | 12-methyl-trans-tetra-dec-2-enoyl-ACP + proton + Nicotinamide adenine dinucleotide - reduced -> 12-methyl-tetra-decanoyl-ACP + Nicotinamide adenine dinucleotide | cytosol | - | g.31042.CDS.1848 | -
12-methyl-tetra-decanoyl-ACPmalonyl-[acyl-carrier-protein] C-acyltransferase (decarboxylating) | 12-methyl-tetra-decanoyl-ACP + proton + Malonyl-[acyl-carrier protein] -> 14-methyl-3-oxo-hexa-decanoyl-ACP + acyl carrier protein + carbon dioxide | cytosol | - | g.31042.CDS.1227 and g.31042.CDS.1718 | -
14-methyl-3-oxo-hexa-decanoyl-ACPNADP+ oxidoreductase | 14-methyl-3-oxo-hexa-decanoyl-ACP + proton + Nicotinamide adenine dinucleotide phosphate - reduced <-> 14-methyl-3-hydroxy-hexa-decanoyl-ACP + Nicotinamide adenine dinucleotide phosphate | cytosol | - | g.31042.CDS.879 or g.31042.CDS.142 or g.31042.CDS.1360 or g.31042.CDS.1207 or g.31042.CDS.423 | -
14-methyl-3-hydroxy-hexa-decanoyl-ACP hydro-lyase | 14-methyl-3-hydroxy-hexa-decanoyl-ACP -> 14-methyl-trans-hexa-dec-2-enoyl-ACP + Water | cytosol | - | unknown gene | -
14-methyl-trans-hexa-dec-2-enoyl-ACPNAD+ oxidoreductase (A-specific) | 14-methyl-trans-hexa-dec-2-enoyl-ACP + proton + Nicotinamide adenine dinucleotide - reduced -> 14-methyl-hexa-decanoyl-ACP + Nicotinamide adenine dinucleotide | cytosol | - | g.31042.CDS.1848 | -
acyl-CoA dehydrogenase (octanoyl-CoA), reversed | proton + Nicotinamide adenine dinucleotide - reduced + trans-Oct-2-enoyl-CoA -> Nicotinamide adenine dinucleotide + Octanoyl-CoA (n-C8:0CoA) | cytosol | - | g.31042.CDS.635 | -
acyl-CoA dehydrogenase (decanoyl-CoA), reversed | trans-Dec-2-enoyl-CoA + proton + Nicotinamide adenine dinucleotide - reduced -> Decanoyl-CoA (n-C10:0CoA) + Nicotinamide adenine dinucleotide | cytosol | - | g.31042.CDS.635 | -
acyl-CoA dehydrogenase (dodecanoyl-CoA), reversed | trans-Dodec-2-enoyl-CoA + proton + Nicotinamide adenine dinucleotide - reduced -> Dodecanoyl-CoA (n-C12:0CoA) + Nicotinamide adenine dinucleotide | cytosol | - | g.31042.CDS.635 | -
acyl-CoA dehydrogenase (tetradecanoyl-CoA), reversed | proton + Nicotinamide adenine dinucleotide - reduced + trans-Tetradec-2-enoyl-CoA -> Nicotinamide adenine dinucleotide + Tetradecanoyl-CoA (n-C14:0CoA) | cytosol | - | g.31042.CDS.635 | -
acyl-CoA dehydrogenase (hexadecanoyl-CoA), irreversible | proton + trans-Hexadec-2-enoyl-CoA + Nicotinamide adenine dinucleotide - reduced -> Nicotinamide adenine dinucleotide + Palmitoyl-CoA (n-C16:0CoA) | cytosol | - | g.31042.CDS.635 | -
enoyl-[acyl-carrier-protein] reductase (NADH) (n-C10:0) | proton + Nicotinamide adenine dinucleotide - reduced + trans-Dec-2-enoyl-[acyl-carrier protein] -> Decanoyl-ACP (n-C10:0ACP) + Nicotinamide adenine dinucleotide | cytosol | 2.3.1.- | g.31042.CDS.1848 | -
3-oxoacyl-[acyl-carrier-protein] synthase (n-C12:0) | Decanoyl-ACP (n-C10:0ACP) + proton + Malonyl-[acyl-carrier protein] -> 3-Oxododecanoyl-[acyl-carrier protein] + acyl carrier protein + carbon dioxide | cytosol | 2.3.1.86 | g.31042.CDS.1718 and g.31042.CDS.1227 | -
3-oxoacyl-[acyl-carrier-protein] reductase (n-C12:0) | 3-Oxododecanoyl-[acyl-carrier protein] + proton + Nicotinamide adenine dinucleotide phosphate - reduced <-> (R)-3-Hydroxydodecanoyl-[acyl-carrier protein] + Nicotinamide adenine dinucleotide phosphate | cytosol | 1.1.1.100, 2.3.1.-, 2.3.1.85 | g.31042.CDS.1207 or g.31042.CDS.423 or g.31042.CDS.879 or g.31042.CDS.1360 or g.31042.CDS.142 | -
10-methyl-trans-undec-2-enoyl-ACPNAD+ oxidoreductase (A-specific) | 10-methyl-trans-undec-2-enoyl-ACP + proton + Nicotinamide adenine dinucleotide - reduced -> 10-methyl-undecanoyl-ACP + Nicotinamide adenine dinucleotide | cytosol | - | g.31042.CDS.1848 | -
10-methyl-undecanoyl-ACPmalonyl-[acyl-carrier-protein] C-acyltransferase (decarboxylating) | 10-methyl-undecanoyl-ACP + proton + Malonyl-[acyl-carrier protein] -> 12-methyl-3-oxo-tridecanoyl-ACP + acyl carrier protein + carbon dioxide | cytosol | - | g.31042.CDS.1227 and g.31042.CDS.1718 | -
12-methyl-3-oxo-tridecanoyl-ACPNADP+ oxidoreductase | 12-methyl-3-oxo-tridecanoyl-ACP + proton + Nicotinamide adenine dinucleotide phosphate - reduced <-> 12-methyl-3-hydroxy-tridecanoyl-ACP + Nicotinamide adenine dinucleotide phosphate | cytosol | - | g.31042.CDS.1207 or g.31042.CDS.423 or g.31042.CDS.142 or g.31042.CDS.879 or g.31042.CDS.1360 | -
enoyl-[acyl-carrier-protein] reductase (NADH) (n-C12:0) | proton + Nicotinamide adenine dinucleotide - reduced + trans-Dodec-2-enoyl-[acyl-carrier protein] -> Dodecanoyl-ACP (n-C12:0ACP) + Nicotinamide adenine dinucleotide | cytosol | 2.3.1.- | g.31042.CDS.1848 | -
enoyl-[acyl-carrier-protein] reductase (NADH) (n-C12:1) | proton + Nicotinamide adenine dinucleotide - reduced + trans-3-cis-5-dodecenoyl-[acyl-carrier protein] -> cis-dodec-5-enoyl-[acyl-carrier protein] (n-C12:1) + Nicotinamide adenine dinucleotide | cytosol | 1.3.1.9 | - | -
3-oxoacyl-[acyl-carrier-protein] synthase (n-C14:1) | cis-dodec-5-enoyl-[acyl-carrier protein] (n-C12:1) + proton + Malonyl-[acyl-carrier protein] -> 3-oxo-cis-myristol-7-eoyl-[acyl-carrier protein] + acyl carrier protein + carbon dioxide | cytosol | 2.3.1.41 | - | -
12-methyl-trans-tridec-2-enoyl-ACPNAD+ oxidoreductase (A-specific) | 12-methyl-trans-tridec-2-enoyl-ACP + proton + Nicotinamide adenine dinucleotide - reduced -> 12-methyl-tridecanoyl-ACP + Nicotinamide adenine dinucleotide | cytosol | - | g.31042.CDS.1848 | -
12-methyl-tridecanoyl-ACPmalonyl-[acyl-carrier-protein] C-acyltransferase (decarboxylating) | 12-methyl-tridecanoyl-ACP + proton + Malonyl-[acyl-carrier protein] -> 14-methyl-3-oxo-pentadecanoyl-ACP + acyl carrier protein + carbon dioxide | cytosol | - | g.31042.CDS.1227 and g.31042.CDS.1718 | -
14-methyl-3-oxo-pentadecanoyl-ACPNADP+ oxidoreductase | 14-methyl-3-oxo-pentadecanoyl-ACP + proton + Nicotinamide adenine dinucleotide phosphate - reduced <-> 14-methyl-3-hydroxy-pentadecanoyl-ACP + Nicotinamide adenine dinucleotide phosphate | cytosol | - | g.31042.CDS.1207 or g.31042.CDS.423 or g.31042.CDS.142 or g.31042.CDS.879 or g.31042.CDS.1360 | -
enoyl-[acyl-carrier-protein] reductase (NADH) (n-C14:0) | proton + Nicotinamide adenine dinucleotide - reduced + trans-Tetradec-2-enoyl-[acyl-carrier protein] -> Myristoyl-ACP (n-C14:0ACP) + Nicotinamide adenine dinucleotide | cytosol | 2.3.1.- | g.31042.CDS.1848 | -
3-oxoacyl-[acyl-carrier-protein] synthase (n-C16:0) | proton + Malonyl-[acyl-carrier protein] + Myristoyl-ACP (n-C14:0ACP) -> 3-Oxohexadecanoyl-[acyl-carrier protein] + acyl carrier protein + carbon dioxide | cytosol | 2.3.1.86 | g.31042.CDS.1718 and g.31042.CDS.1227 | -
3-oxoacyl-[acyl-carrier-protein] reductase (n-C16:0) | 3-Oxohexadecanoyl-[acyl-carrier protein] + proton + Nicotinamide adenine dinucleotide phosphate - reduced <-> R-3-hydroxypalmitoyl-[acyl-carrier protein] + Nicotinamide adenine dinucleotide phosphate | cytosol | 1.1.1.100, 2.3.1.-, 2.3.1.85 | g.31042.CDS.1207 or g.31042.CDS.423 or g.31042.CDS.142 or g.31042.CDS.879 or g.31042.CDS.1360 | -
3-hydroxy-palmetoyl-ACP synthesis | 2 proton + Malonyl-[acyl-carrier protein] + Myristoyl-ACP (n-C14:0ACP) + Nicotinamide adenine dinucleotide phosphate - reduced -> R-3-hydroxypalmitoyl-[acyl-carrier protein] + acyl carrier protein + carbon dioxide + Nicotinamide adenine dinucleotide phosphate | cytosol | - | - | -
enoyl-[acyl-carrier-protein] reductase (NADH) (n-C14:1) | proton + Nicotinamide adenine dinucleotide - reduced + trans-3-cis-7-myristoleoyl-[acyl-carrier protein] -> Nicotinamide adenine dinucleotide + cis-tetradec-7-enoyl-[acyl-carrier protein] (n-C14:1) | cytosol | 1.3.1.9 | - | -
3-oxoacyl-[acyl-carrier-protein] synthase (n-C16:1) | proton + Malonyl-[acyl-carrier protein] + cis-tetradec-7-enoyl-[acyl-carrier protein] (n-C14:1) -> 3-oxo-cis-palm-9-eoyl-[acyl-carrier protein] + acyl carrier protein + carbon dioxide | cytosol | 2.3.1.41 | - | -
14-methyl-trans-pentadec-2-enoyl-ACPNAD+ oxidoreductase (A-specific) | 14-methyl-trans-pentadec-2-enoyl-ACP + proton + Nicotinamide adenine dinucleotide - reduced -> 14-methyl-pentadecanoyl-ACP + Nicotinamide adenine dinucleotide | cytosol | - | g.31042.CDS.1848 | -
enoyl-[acyl-carrier-protein] reductase (NADH) (n-C16:0) | proton + Nicotinamide adenine dinucleotide - reduced + trans-Hexadec-2-enoyl-[acyl-carrier protein] -> Nicotinamide adenine dinucleotide + Palmitoyl-ACP (n-C16:0ACP) | cytosol | 1.3.1.9 | g.31042.CDS.1848 | -
3-oxoacyl-[acyl-carrier-protein] synthase (n-C18:0) | proton + Malonyl-[acyl-carrier protein] + Palmitoyl-ACP (n-C16:0ACP) -> 3-Oxooctadecanoyl-[acyl-carrier protein] + acyl carrier protein + carbon dioxide | cytosol | 2.3.1.41 | g.31042.CDS.1718 and g.31042.CDS.1227 | -
3-oxoacyl-[acyl-carrier-protein] reductase (n-C18:0) | 3-Oxooctadecanoyl-[acyl-carrier protein] + proton + Nicotinamide adenine dinucleotide phosphate - reduced <-> (R)-3-Hydroxyoctadecanoyl-[acyl-carrier protein] + Nicotinamide adenine dinucleotide phosphate | cytosol | 1.1.1.100 | g.31042.CDS.879 or g.31042.CDS.1360 or g.31042.CDS.142 or g.31042.CDS.1207 or g.31042.CDS.423 | -
enoyl-[acyl-carrier-protein] reductase (NADH) (n-C16:1) | proton + Nicotinamide adenine dinucleotide - reduced + trans-3-cis-9-palmitoleoyl-[acyl-carrier protein] -> cis-hexadec-9-enoyl-[acyl-carrier protein] (n-C16:1) + Nicotinamide adenine dinucleotide | cytosol | 1.3.1.9 | - | -
3-oxoacyl-[acyl-carrier-protein] synthase (n-C18:1) | proton + cis-hexadec-9-enoyl-[acyl-carrier protein] (n-C16:1) + Malonyl-[acyl-carrier protein] -> 3-oxo-cis-vacc-11-enoyl-[acyl-carrier protein] + acyl carrier protein + carbon dioxide | cytosol | 2.3.1.179 | - | -
enoyl-[acyl-carrier-protein] reductase (NADH) (n-C18:0) | proton + Nicotinamide adenine dinucleotide - reduced + trans-octadec-2-enoyl-[acyl-carrier protein] -> Nicotinamide adenine dinucleotide + Octadecanoyl-ACP (n-C18:0ACP) | cytosol | 1.3.1.9 | g.31042.CDS.1848 | -
enoyl-[acyl-carrier-protein] reductase (NADH) (n-C18:1) | proton + Nicotinamide adenine dinucleotide - reduced + trans-3-cis-11-vacceoyl-[acyl-carrier protein] -> Nicotinamide adenine dinucleotide + cis-octadec-11-enoyl-[acyl-carrier protein] (n-C18:1) | cytosol | 1.3.1.9 | - | -
enoyl-[acyl-carrier-protein] reductase (NADH) (n-C4:0) | But-2-enoyl-[acyl-carrier protein] + proton + Nicotinamide adenine dinucleotide - reduced -> Butyryl-ACP (n-C4:0ACP) + Nicotinamide adenine dinucleotide | cytosol | 2.3.1.- | g.31042.CDS.1848 | -
3-oxoacyl-[acyl-carrier-protein] synthase (n-C6:0) | Butyryl-ACP (n-C4:0ACP) + proton + Malonyl-[acyl-carrier protein] -> 3-Oxohexanoyl-[acyl-carrier protein] + acyl carrier protein + carbon dioxide | cytosol | 2.3.1.86 | g.31042.CDS.1718 and g.31042.CDS.1227 | -
3-oxoacyl-[acyl-carrier-protein] reductase (n-C6:0) | 3-Oxohexanoyl-[acyl-carrier protein] + proton + Nicotinamide adenine dinucleotide phosphate - reduced <-> (R)-3-Hydroxyhexanoyl-[acyl-carrier protein] + Nicotinamide adenine dinucleotide phosphate | cytosol | 1.1.1.100, 2.3.1.-, 2.3.1.85 | g.31042.CDS.879 or g.31042.CDS.1360 or g.31042.CDS.142 or g.31042.CDS.1207 or g.31042.CDS.423 | -
4-methyl-trans-pent-2-enoyl-ACPNAD+ oxidoreductase (A-specific) | 4-methyl-trans-pent-2-enoyl-ACP + proton + Nicotinamide adenine dinucleotide - reduced -> 4-methyl-pentanoyl-ACP + Nicotinamide adenine dinucleotide | cytosol | - | g.31042.CDS.1848 | -
4-methyl-pentanoyl-ACPmalonyl-[acyl-carrier-protein] C-acyltransferase (decarboxylating) | 4-methyl-pentanoyl-ACP + proton + Malonyl-[acyl-carrier protein] -> 6-methyl-3-oxo-heptanoyl-ACP + acyl carrier protein + carbon dioxide | cytosol | - | g.31042.CDS.1718 and g.31042.CDS.1227 | -
6-methyl-3-oxo-heptanoyl-ACPNADP+ oxidoreductase | 6-methyl-3-oxo-heptanoyl-ACP + proton + Nicotinamide adenine dinucleotide phosphate - reduced <-> 6-methyl-3-hydroxy-heptanoyl-ACP + Nicotinamide adenine dinucleotide phosphate | cytosol | - | g.31042.CDS.879 or g.31042.CDS.142 or g.31042.CDS.1360 or g.31042.CDS.1207 or g.31042.CDS.423 | -
enoyl-[acyl-carrier-protein] reductase (NADH) (n-C6:0) | proton + Nicotinamide adenine dinucleotide - reduced + trans-Hex-2-enoyl-[acyl-carrier protein] -> Hexanoyl-ACP (n-C6:0ACP) + Nicotinamide adenine dinucleotide | cytosol | 2.3.1.- | g.31042.CDS.1848 | -
3-oxoacyl-[acyl-carrier-protein] synthase (n-C8:0) | proton + Hexanoyl-ACP (n-C6:0ACP) + Malonyl-[acyl-carrier protein] -> 3-Oxooctanoyl-[acyl-carrier protein] + acyl carrier protein + carbon dioxide | cytosol | 2.3.1.86 | g.31042.CDS.1227 and g.31042.CDS.1718 | -
3-oxoacyl-[acyl-carrier-protein] reductase (n-C8:0) | 3-Oxooctanoyl-[acyl-carrier protein] + proton + Nicotinamide adenine dinucleotide phosphate - reduced <-> (R)-3-Hydroxyoctanoyl-[acyl-carrier protein] + Nicotinamide adenine dinucleotide phosphate | cytosol | 1.1.1.100, 2.3.1.-, 2.3.1.85 | g.31042.CDS.1360 or g.31042.CDS.879 or g.31042.CDS.142 or g.31042.CDS.423 or g.31042.CDS.1207 | -
6-methyl-trans-hept-2-enoyl-ACPNAD+ oxidoreductase (A-specific) | 6-methyl-trans-hept-2-enoyl-ACP + proton + Nicotinamide adenine dinucleotide - reduced -> 6-methyl-heptanoyl-ACP + Nicotinamide adenine dinucleotide | cytosol | - | g.31042.CDS.1848 | -
6-methyl-heptanoyl-ACPmalonyl-[acyl-carrier-protein] C-acyltransferase (decarboxylating) | 6-methyl-heptanoyl-ACP + proton + Malonyl-[acyl-carrier protein] -> 8-methyl-3-oxo-nonanoyl-ACP + acyl carrier protein + carbon dioxide | cytosol | - | g.31042.CDS.1227 and g.31042.CDS.1718 | -
8-methyl-3-oxo-nonanoyl-ACPNADP+ oxidoreductase | 8-methyl-3-oxo-nonanoyl-ACP + proton + Nicotinamide adenine dinucleotide phosphate - reduced <-> 8-methyl-3-hydroxy-nonanoyl-ACP + Nicotinamide adenine dinucleotide phosphate | cytosol | - | g.31042.CDS.1207 or g.31042.CDS.423 or g.31042.CDS.879 or g.31042.CDS.1360 or g.31042.CDS.142 | -
enoyl-[acyl-carrier-protein] reductase (NADH) (n-C8:0) | proton + Nicotinamide adenine dinucleotide - reduced + trans-Oct-2-enoyl-[acyl-carrier protein] -> Nicotinamide adenine dinucleotide + Octanoyl-ACP (n-C8:0ACP) | cytosol | 2.3.1.- | g.31042.CDS.1848 | -
3-oxoacyl-[acyl-carrier-protein] synthase (n-C10:0) | proton + Malonyl-[acyl-carrier protein] + Octanoyl-ACP (n-C8:0ACP) -> 3-Oxodecanoyl-[acyl-carrier protein] + acyl carrier protein + carbon dioxide | cytosol | 2.3.1.86 | g.31042.CDS.1718 and g.31042.CDS.1227 | -
3-oxoacyl-[acyl-carrier-protein] reductase (n-C10:0) | 3-Oxodecanoyl-[acyl-carrier protein] + proton + Nicotinamide adenine dinucleotide phosphate - reduced <-> (R)-3-Hydroxydecanoyl-[acyl-carrier protein] + Nicotinamide adenine dinucleotide phosphate | cytosol | 1.1.1.100, 2.3.1.-, 2.3.1.85 | g.31042.CDS.423 or g.31042.CDS.1207 or g.31042.CDS.142 or g.31042.CDS.879 or g.31042.CDS.1360 | -
8-methyl-trans-non-2-enoyl-ACPNAD+ oxidoreductase (A-specific) | 8-methyl-trans-non-2-enoyl-ACP + proton + Nicotinamide adenine dinucleotide - reduced -> 8-methyl-nonanoyl-ACP + Nicotinamide adenine dinucleotide | cytosol | - | g.31042.CDS.1848 | -
8-methyl-nonanoyl-ACPmalonyl-[acyl-carrier-protein] C-acyltransferase (decarboxylating) | 8-methyl-nonanoyl-ACP + proton + Malonyl-[acyl-carrier protein] -> 10-methyl-3-oxo-undecanoyl-ACP + acyl carrier protein + carbon dioxide | cytosol | - | g.31042.CDS.1718 and g.31042.CDS.1227 | -
10-methyl-3-oxo-undecanoyl-ACPNADP+ oxidoreductase | 10-methyl-3-oxo-undecanoyl-ACP + proton + Nicotinamide adenine dinucleotide phosphate - reduced <-> 10-methyl-3-hydroxy-undecanoyl-ACP + Nicotinamide adenine dinucleotide phosphate | cytosol | - | g.31042.CDS.879 or g.31042.CDS.142 or g.31042.CDS.1360 or g.31042.CDS.1207 or g.31042.CDS.423 | -
3-hydroxyacyl-CoA dehydrogenase (acetoacetyl-CoA) | Acetoacetyl-CoA + proton + Nicotinamide adenine dinucleotide - reduced <-> (S)-3-hydroxybutanoyl-CoA(4-) + Nicotinamide adenine dinucleotide | cytosol | 1.1.1.35 | (unknown gene and (g.31042.CDS.874 or g.31042.CDS.417)) or (g.31042.CDS.417 or g.31042.CDS.874) | -
3-hydroxyacyl-CoA dehydrogenase (3-oxohexanoyl-CoA) | 3-Oxohexanoyl-CoA + proton + Nicotinamide adenine dinucleotide - reduced <-> (S)-3-Hydroxyhexanoyl-CoA + Nicotinamide adenine dinucleotide | cytosol | 1.1.1.211, 1.1.1.35 | (unknown gene and (g.31042.CDS.417 or g.31042.CDS.874)) or (g.31042.CDS.417 or g.31042.CDS.874) | -
3-hydroxyacyl-CoA dehydrogenase (3-oxooctanoyl-CoA) | 3-Oxooctanoyl-CoA + proton + Nicotinamide adenine dinucleotide - reduced <-> (S)-3-Hydroxyoctanoyl-CoA + Nicotinamide adenine dinucleotide | cytosol | 1.1.1.211, 1.1.1.35 | ((g.31042.CDS.874 or g.31042.CDS.417) and unknown gene) or (g.31042.CDS.874 or g.31042.CDS.417) | -
3-hydroxyacyl-CoA dehydrogenase (3-oxodecanoyl-CoA) | 3-Oxodecanoyl-CoA + proton + Nicotinamide adenine dinucleotide - reduced <-> (S)-3-Hydroxydecanoyl-CoA + Nicotinamide adenine dinucleotide | cytosol | 1.1.1.211, 1.1.1.35 | (unknown gene and (g.31042.CDS.417 or g.31042.CDS.874)) or (g.31042.CDS.417 or g.31042.CDS.874) | -
3-hydroxyacyl-CoA dehydrogenase (3-oxododecanoyl-CoA) | 3-Oxododecanoyl-CoA + proton + Nicotinamide adenine dinucleotide - reduced <-> (S)-3-Hydroxydodecanoyl-CoA + Nicotinamide adenine dinucleotide | cytosol | 1.1.1.211, 1.1.1.35 | ((g.31042.CDS.874 or g.31042.CDS.417) and unknown gene) or (g.31042.CDS.874 or g.31042.CDS.417) | -
3-hydroxyacyl-CoA dehydrogenase (3-oxotetradecanoyl-CoA) | 3-Oxotetradecanoyl-CoA + proton + Nicotinamide adenine dinucleotide - reduced <-> (S)-3-Hydroxytetradecanoyl-CoA + Nicotinamide adenine dinucleotide | cytosol | 1.1.1.211, 1.1.1.35 | ((g.31042.CDS.874 or g.31042.CDS.417) and unknown gene) or (g.31042.CDS.417 or g.31042.CDS.874) | -
3-hydroxyacyl-CoA dehydrogenase (3-oxohexadecanoyl-CoA) | 3-oxopalmitoyl-CoA(4-) + proton + Nicotinamide adenine dinucleotide - reduced <-> (S)-3-Hydroxyhexadecanoyl-CoA + Nicotinamide adenine dinucleotide | cytosol | 1.1.1.211, 1.1.1.35 | ((g.31042.CDS.417 or g.31042.CDS.874) and unknown gene) or (g.31042.CDS.874 or g.31042.CDS.417) | -
3-hydroxyacyl-CoA dehydrogenase (2-Methylacetoacetyl-CoA) | (2S,3S)-3-hydroxy-2-methylbutanoyl-CoA(4-) + Nicotinamide adenine dinucleotide <-> 2-methylacetoacetyl-CoA(4-) + proton + Nicotinamide adenine dinucleotide - reduced | cytosol | 1.1.1.178, 1.1.1.35 | ((g.31042.CDS.417 or g.31042.CDS.874) and unknown gene) or (g.31042.CDS.417 or g.31042.CDS.874) | -
3-hydroxyadipyl-CoA dehydrogenase (NADH) | (3S)-3-Hydroxyadipyl-CoA + Nicotinamide adenine dinucleotide -> proton + Nicotinamide adenine dinucleotide - reduced + 3-Oxoadipyl-CoA | cytosol | 1.1.1.157, 1.1.1.35 | (unknown gene and (g.31042.CDS.417 or g.31042.CDS.874)) or (g.31042.CDS.417 or g.31042.CDS.874) | -
beta-ketoacyl-ACP synthase | Acetyl-ACP + proton + Malonyl-[acyl-carrier protein] -> acyl carrier protein + Acetoacetyl-ACP + carbon dioxide | cytosol | 2.3.1.-, 2.3.1.179, 2.3.1.180 | g.31042.CDS.1227 and g.31042.CDS.1718 | -
3-oxoacyl-[acyl-carrier-protein] reductase (n-C4:0) | Acetoacetyl-ACP + proton + Nicotinamide adenine dinucleotide phosphate - reduced <-> (3R)-3-Hydroxyacyl-[acyl-carrier protein] + Nicotinamide adenine dinucleotide phosphate | cytosol | 1.1.1.100 | g.31042.CDS.879 or g.31042.CDS.142 or g.31042.CDS.1360 or g.31042.CDS.423 or g.31042.CDS.1207 | -

Genes: g.31042.CDS.423, g.31042.CDS.1207, g.31042.CDS.142, g.31042.CDS.879, g.31042.CDS.1360, g.31042.CDS.1718, g.31042.CDS.1227, g.31042.CDS.635, g.31042.CDS.1848, g.31042.CDS.874, g.31042.CDS.417